Reactions with no subsystem in Rickettsia prowazekii str. Madrid E (part 2 of 2)
Subsystem of KBase model GCF_000195735.1, a genome-scale metabolic model of Rickettsia prowazekii str. Madrid E. It holds 189 reactions and 128 genes.

- NADPH + H+ + 4-methyl-3-oxo-hexanoyl-ACP <=> NADP + 4-methyl-3-hydroxy-hexanoyl-ACP in the cytosol. 4-methyl-3-oxo-hexanoyl-ACP:NADP+ oxidoreductase (EC 1.1.1.0), encoded by RP762.
- 4-methyl-3-hydroxy-hexanoyl-ACP => H2O + 4-methyl-trans-hex-2-enoyl-ACP in the cytosol. 4-methyl-3-hydroxy-hexanoyl-ACP hydro-lyase (EC 4.2.1.0), no gene assigned.
- NADH + H+ + 4-methyl-trans-hex-2-enoyl-ACP => NAD + 4-methyl-hexanoyl-ACP in the cytosol. 4-methyl-trans-hex-2-enoyl-ACP:NAD+ oxidoreductase (A-specific) (EC 1.3.1.0), encoded by RP365.
- Malonyl-acyl-carrierprotein- + 4-methyl-hexanoyl-ACP => CO2 + ACP + 6-methyl-3-oxo-octanoyl-ACP in the cytosol. 4-methyl-hexanoyl-ACP:malonyl-[acyl-carrier-protein] C-acyltransferase (decarboxylating) (EC 2.3.1.0), encoded by RP764 and RP772.
- NADPH + H+ + 6-methyl-3-oxo-octanoyl-ACP <=> NADP + 6-methyl-3-hydroxy-octanoyl-ACP in the cytosol. 6-methyl-3-oxo-octanoyl-ACP:NADP+ oxidoreductase (EC 1.1.1.0), encoded by RP762.
- 6-methyl-3-hydroxy-octanoyl-ACP => H2O + 6-methyl-trans-oct-2-enoyl-ACP in the cytosol. 6-methyl-3-hydroxy-octanoyl-ACP hydro-lyase (EC 4.2.1.0), no gene assigned.
- NADH + H+ + 6-methyl-trans-oct-2-enoyl-ACP => NAD + 6-methyl-octanoyl-ACP in the cytosol. 6-methyl-trans-oct-2-enoyl-ACP:NAD+ oxidoreductase (A-specific) (EC 1.3.1.0), encoded by RP365.
- Malonyl-acyl-carrierprotein- + 6-methyl-octanoyl-ACP => CO2 + ACP + 8-methyl-3-oxo-decanoyl-ACP in the cytosol. 6-methyl-octanoyl-ACP:malonyl-[acyl-carrier-protein] C-acyltransferase (decarboxylating) (EC 2.3.1.0), encoded by RP764 and RP772.
- NADPH + H+ + 8-methyl-3-oxo-decanoyl-ACP <=> NADP + 8-methyl-3-hydroxy-decanoyl-ACP in the cytosol. 8-methyl-3-oxo-decanoyl-ACP:NADP+ oxidoreductase (EC 1.1.1.0), encoded by RP762.
- 8-methyl-3-hydroxy-decanoyl-ACP => H2O + 8-methyl-trans-dec-2-enoyl-ACP in the cytosol. 8-methyl-3-hydroxy-decanoyl-ACP hydro-lyase (EC 4.2.1.0), no gene assigned.
- NADH + H+ + 8-methyl-trans-dec-2-enoyl-ACP => NAD + 8-methyl-decanoyl-ACP in the cytosol. 8-methyl-trans-dec-2-enoyl-ACP:NAD+ oxidoreductase (A-specific) (EC 1.3.1.0), encoded by RP365.
- Malonyl-acyl-carrierprotein- + 8-methyl-decanoyl-ACP => CO2 + ACP + 10-methyl-3-oxo-dodecanoyl-ACP in the cytosol. 8-methyl-decanoyl-ACP:malonyl-[acyl-carrier-protein] C-acyltransferase (decarboxylating) (EC 2.3.1.0), encoded by RP764 and RP772.
- NADPH + H+ + 10-methyl-3-oxo-dodecanoyl-ACP <=> NADP + 10-methyl-3-hydroxy-dodecanoyl-ACP in the cytosol. 10-methyl-3-oxo-dodecanoyl-ACP:NADP+ oxidoreductase (EC 1.1.1.0), encoded by RP762.
- 10-methyl-3-hydroxy-dodecanoyl-ACP => H2O + 10-methyl-trans-dodec-2-enoyl-ACP in the cytosol. 10-methyl-3-hydroxy-dodecanoyl-ACP hydro-lyase (EC 4.2.1.0), no gene assigned.
- NADH + H+ + 10-methyl-trans-dodec-2-enoyl-ACP => NAD + 10-methyl-dodecanoyl-ACP in the cytosol. 10-methyl-trans-dodec-2-enoyl-ACP:NAD+ oxidoreductase (A-specific) (EC 1.3.1.0), encoded by RP365.
- Malonyl-acyl-carrierprotein- + 10-methyl-dodecanoyl-ACP => CO2 + ACP + 12-methyl-3-oxo-tetra-decanoyl-ACP in the cytosol. 10-methyl-dodecanoyl-ACP:malonyl-[acyl-carrier-protein] C-acyltransferase (decarboxylating) (EC 2.3.1.0), encoded by RP764 and RP772.
- NADPH + H+ + 12-methyl-3-oxo-tetra-decanoyl-ACP <=> NADP + 12-methyl-3-hydroxy-tetra-decanoyl-ACP in the cytosol. 12-methyl-3-oxo-tetra-decanoyl-ACP:NADP+ oxidoreductase (EC 1.1.1.0), encoded by RP762.
- 12-methyl-3-hydroxy-tetra-decanoyl-ACP => H2O + 12-methyl-trans-tetra-dec-2-enoyl-ACP in the cytosol. 12-methyl-3-hydroxy-tetra-decanoyl-ACP hydro-lyase (EC 4.2.1.0), no gene assigned.
- NADH + H+ + 12-methyl-trans-tetra-dec-2-enoyl-ACP => NAD + 12-methyl-tetra-decanoyl-ACP in the cytosol. 12-methyl-trans-tetra-dec-2-enoyl-ACP:NAD+ oxidoreductase (A-specific) (EC 1.3.1.0), encoded by RP365.
- Malonyl-acyl-carrierprotein- + 12-methyl-tetra-decanoyl-ACP => CO2 + ACP + 14-methyl-3-oxo-hexa-decanoyl-ACP in the cytosol. 12-methyl-tetra-decanoyl-ACP:malonyl-[acyl-carrier-protein] C-acyltransferase (decarboxylating) (EC 2.3.1.0), encoded by RP764 and RP772.
- NADPH + H+ + 14-methyl-3-oxo-hexa-decanoyl-ACP <=> NADP + 14-methyl-3-hydroxy-hexa-decanoyl-ACP in the cytosol. 14-methyl-3-oxo-hexa-decanoyl-ACP:NADP+ oxidoreductase (EC 1.1.1.0), encoded by RP762.
- 14-methyl-3-hydroxy-hexa-decanoyl-ACP => H2O + 14-methyl-trans-hexa-dec-2-enoyl-ACP in the cytosol. 14-methyl-3-hydroxy-hexa-decanoyl-ACP hydro-lyase (EC 4.2.1.0), no gene assigned.
- NADH + H+ + 14-methyl-trans-hexa-dec-2-enoyl-ACP => NAD + 14-methyl-hexa-decanoyl-ACP in the cytosol. 14-methyl-trans-hexa-dec-2-enoyl-ACP:NAD+ oxidoreductase (A-specific) (EC 1.3.1.0), encoded by RP365.
- => DNA replication in the cytosol. DNA replication, encoded by RP580 and RP778 and RP172 and RP601 and RP227 and RP859 and RP189 and RP067 and RP720 and RP419 and RP540 and RP865 and RP326 and RP836 and RP447 and RP206.
- H2O + gly-asp-L <=> Glycine + L-Aspartate in the cytosol. aminopeptidase (EC 3.4.13.18), encoded by RP824 or RP142.
- H2O + Gly-Phe <=> Glycine + L-Phenylalanine in the cytosol. Gly-Phe aminopeptidase (EC 3.4.11.2), encoded by RP824 or RP142.
- H2O + L-alanylglycine <=> Glycine + L-Alanine in the cytosol. aminopeptidase (EC 3.4.13.18), encoded by RP824 or RP142.
- H2O + Gly-Tyr <=> Glycine + L-Tyrosine in the cytosol. Gly-Try aminopeptidase (EC 3.4.11.2), encoded by RP824 or RP142.
- H2O + Gly-Gln <=> Glycine + L-Glutamine in the cytosol. aminopeptidase (EC 3.4.13.18), encoded by RP824 or RP142.
- H2O + Gly-Cys <=> Glycine + L-Cysteine in the cytosol. Gly-Cys aminopeptidase (EC 3.4.11.2), encoded by RP824 or RP142.
- H2O + gly-glu-L <=> L-Glutamate + Glycine in the cytosol. methionyl aminopeptidase, encoded by RP824 or RP142.
- ATP + L-Glutamate + 10-Formyltetrahydrofolate => ADP + Phosphate + H+ + 10-Formyl-THF-L-glutamate in the cytosol. 10-Formyltetrahydrofolate:L-glutamate ligase (ADP-forming) (EC 6.3.2.12, 6.3.2.17), encoded by RP536.
- H2O + ala-L-glu-L <=> L-Glutamate + L-Alanine in the cytosol. methionyl aminopeptidase, encoded by RP824 or RP142.
- 2-Oxoglutarate + 4-Hydroxy-L-glutamate <=> L-Glutamate + 4-Hydroxy-2-oxoglutarate in the cytosol. 4-Hydroxy-L-glutamate:2-oxoglutarate aminotransferase (EC 2.6.1.23), encoded by RP091.
- H2O + ala-L-Thr-L <=> L-Alanine + L-Threonine in the cytosol. methionyl aminopeptidase, encoded by RP824 or RP142.
- H2O + Ala-Gln <=> L-Alanine + L-Glutamine in the cytosol. aminopeptidase (EC 3.4.13.18), encoded by RP824 or RP142.
- H2O + ala-L-asp-L <=> L-Alanine + L-Aspartate in the cytosol. aminopeptidase (EC 3.4.13.18), encoded by RP824 or RP142.
- H2O + Ala-His <=> L-Alanine + L-Histidine in the cytosol. aminopeptidase (EC 3.4.13.18), encoded by RP824 or RP142.
- H2O + H+ + met-L-ala-L <=> L-Alanine + L-Methionine in the cytosol. methionyl aminopeptidase, encoded by RP824 or RP142.
- H2O + Gly-Met <=> Glycine + L-Methionine in the cytosol. aminopeptidase (EC 3.4.13.18), encoded by RP824 or RP142.
- H2O + Gly-Leu <=> Glycine + L-Leucine in the cytosol. Gly-Leu aminopeptidase (EC 3.4.11.2), encoded by RP824 or RP142.
- H2O + gly-asn-L <=> Glycine + L-Asparagine in the cytosol. methionyl aminopeptidase, encoded by RP824 or RP142.
- NADH + Acetate + Glycine + 2 H+ => H2O + NAD + L-Threonine in the cytosol. Threonine dehydrogenase, no gene assigned.
- FAD + L-Aspartate => FADH2 + Iminoaspartate in the cytosol. Aspartate oxidase, no gene assigned.
- L-Glutamine + Chorismate => Pyruvate + L-Glutamate + H+ + ABEE in the cytosol. para-aminobenzoate synthetase component II, no gene assigned.
- Pyruvate + 2-Hydroxyethyl-ThPP => TPP + ALCTT in the cytosol. 2-Acetolactate pyruvate-lyase (carboxylating) (EC 2.2.1.6), no gene assigned.
- NAD + TTP <=> NADP + H+ + dTDP in the cytosol. NAD kinase (dTTP) (EC 2.7.1.23), encoded by RP440.
- 24 UDP-N-acetylglucosamine + Palmitoyllipoteichoic acid (n=24), linked, unsubstituted <=> 24 UDP + Palmitoyllipoteichoic acid (n=24), linked, N-acetyl-D-glucosamine in the cytosol. palmitoyl-lipoteichoic acid synthesis (n=24), linked, N-acetylglucosamine substituted (EC 2.7.8.-), encoded by RP825.
- H2O + gly-pro-L => Glycine + L-Proline in the cytosol. methionyl aminopeptidase, encoded by RP824 or RP142.
- 24 UDP-N-acetylglucosamine + Anteisopentadecanoyllipoteichoic acid (n=24), linked, unsubstituted <=> 24 UDP + Anteisopentadecanoyllipoteichoic acid (n=24), linked, N-acetyl-D-glucosamine in the cytosol. anteisopentadecanoyl-lipoteichoic acid synthesis (n=24), linked, N-acetylglucosamine substituted (EC 2.7.8.-), encoded by RP825.
- NADH + H+ + 14-methyl-trans-pentadec-2-enoyl-ACP => NAD + 14-methyl-pentadecanoyl-ACP in the cytosol. 14-methyl-trans-pentadec-2-enoyl-ACP:NAD+ oxidoreductase (A-specific) (EC 1.3.1.0), encoded by RP365.
- Acetyl-CoA + Carboxybiotin-carboxyl-carrier protein => Malonyl-CoA + Holo-[carboxylase] in the cytosol. Acetyl-CoA:carbon-dioxide ligase (ADP-forming) (EC 6.4.1.2), encoded by RP619.
- NADH + H+ + 10-methyl-trans-undec-2-enoyl-ACP => NAD + 10-methyl-undecanoyl-ACP in the cytosol. 10-methyl-trans-undec-2-enoyl-ACP:NAD+ oxidoreductase (A-specific) (EC 1.3.1.0), encoded by RP365.
- Malonyl-acyl-carrierprotein- + 10-methyl-undecanoyl-ACP => CO2 + ACP + 12-methyl-3-oxo-tridecanoyl-ACP in the cytosol. 10-methyl-undecanoyl-ACP:malonyl-[acyl-carrier-protein] C-acyltransferase (decarboxylating) (EC 2.3.1.0), encoded by RP764 and RP772.
- NADPH + H+ + 12-methyl-3-oxo-tridecanoyl-ACP <=> NADP + 12-methyl-3-hydroxy-tridecanoyl-ACP in the cytosol. 12-methyl-3-oxo-tridecanoyl-ACP:NADP+ oxidoreductase (EC 1.1.1.0), encoded by RP762.
- NADH + H+ + 6-methyl-trans-hept-2-enoyl-ACP => NAD + 6-methyl-heptanoyl-ACP in the cytosol. 6-methyl-trans-hept-2-enoyl-ACP:NAD+ oxidoreductase (A-specific) (EC 1.3.1.0), encoded by RP365.
- Malonyl-acyl-carrierprotein- + 6-methyl-heptanoyl-ACP => CO2 + ACP + 8-methyl-3-oxo-nonanoyl-ACP in the cytosol. 6-methyl-heptanoyl-ACP:malonyl-[acyl-carrier-protein] C-acyltransferase (decarboxylating) (EC 2.3.1.0), encoded by RP764 and RP772.
- NADPH + H+ + 8-methyl-3-oxo-nonanoyl-ACP <=> NADP + 8-methyl-3-hydroxy-nonanoyl-ACP in the cytosol. 8-methyl-3-oxo-nonanoyl-ACP:NADP+ oxidoreductase (EC 1.1.1.0), encoded by RP762.
- H+ + dATP + GMP <=> GDP + dADP in the cytosol. guanylate kinase (GMP:dATP), encoded by RP765.
- => RNA transcription in the cytosol. RNA transcription, encoded by RP858 and RP140 and RP111 and RP611 and RP015 and RP141 and RP553 and RP117 and RP635.
- O2 + 4 H+ + 4 Cytochrome c2+ <=> 2 H2O + 4 Cytochrome c3+ in the cytosol. Ferrocytochrome-c:oxygen oxidoreductase (EC 1.7.2.1, 1.9.3.1), encoded by RP406 or RP405 or RP191.
- H2O + Ala-Leu => L-Alanine + L-Leucine in the cytosol. aminopeptidase (EC 3.4.13.18), encoded by RP824 or RP142.
- O2 + 2-Octaprenyl-6-methoxyphenol => H2O + 2-Octaprenyl-6-methoxy-1,4-benzoquinone in the cytosol. 2-octaprenyl-6-methoxyphenol hydroxylase, encoded by RP561.
- => Protein biosynthesis in the cytosol. Protein biosynthesis, encoded by RP647 and RP608 and RP417 and RP879 and RP209 and RP655 and RP139 and RP660 and RP650 and RP137 and RP849 and RP468 and RP418 and RP609 and RP687 and RP617 and RP153 and RP653 and RP623 and RP634 and RP637 and RP773 and RP641 and RP086 and RP152 and RP085 and RP131 and RP345 and RP657 and RP233 and RP221 and RP783 and RP683 and RP610 and RP648 and RP099 and RP556 and RP645 and RP644 and RP633 and RP636 and RP308 and RP100 and RP751 and RP130 and RP850 and RP145 and RP112 and RP658 and RP654 and RP234 and RP659 and RP646 and RP643 and RP656 and RP040 and RP652 and RP642 and RP065 and RP856 and RP456 and RP615 and RP503 and RP041 and RP421 and RP138 and RP039 and RP640 and RP649 and RP042 and RP651 and RP752 and RP151 and RP878.
- H2O + Adenosine 3-5-bisphosphate => Phosphate + AMP in the cytosol. Adenosine 3',5'-bisphosphate 3'-phosphohydrolase (EC 3.1.3.7), encoded by RP297.
- hexadecanoyl-acp + Malonyl-acyl-carrierprotein- => CO2 + ACP + 3-Oxooctodecanoyl-ACP in the cytosol. 3-Oxooctodecanoyl-ACP:malonyl-[acyl-carrier-protein] C-acyltransferase (decarboxylating) (EC 2.3.1.0), encoded by RP764 and RP772.
- NADPH + H+ + 3-Oxooctodecanoyl-ACP <=> NADP + 3-Hydroxyoctodecanoyl-ACP in the cytosol. 3-Hydroxyoctodecanoyl-ACP:NADP+ oxidoreductase (EC 1.1.1.0), encoded by RP762.
- 24 UDP-N-acetylglucosamine + Isopentadecanoyllipoteichoic acid (n=24), linked, unsubstituted <=> 24 UDP + Isopentadecanoyllipoteichoic acid (n=24), linked, N-acetyl-D-glucosamine in the cytosol. isopentadecanoyl-lipoteichoic acid synthesis (n=24), linked, N-acetylglucosamine substituted (EC 2.7.8.-), encoded by RP825.
- H2O + 5-Hydroxyisourate => CO2 + H+ + (R)-Allantoin in the cytosol. rxn04132, no gene assigned.
- 24 UDP-N-acetylglucosamine + Isoheptadecanoyllipoteichoic acid (n=24), linked, unsubstituted <=> 24 UDP + Isoheptadecanoyllipoteichoic acid (n=24), linked, N-acetyl-D-glucosamine in the cytosol. isoheptadecanoyl-lipoteichoic acid synthesis (n=24), linked, N-acetylglucosamine substituted (EC 2.7.8.-), encoded by RP825.
- NADH + H+ + 4-methyl-trans-pent-2-enoyl-ACP => NAD + 4-methyl-pentanoyl-ACP in the cytosol. 4-methyl-trans-pent-2-enoyl-ACP:NAD+ oxidoreductase (A-specific) (EC 1.3.1.0), encoded by RP365.
- Malonyl-acyl-carrierprotein- + 4-methyl-pentanoyl-ACP => CO2 + ACP + 6-methyl-3-oxo-heptanoyl-ACP in the cytosol. 4-methyl-pentanoyl-ACP:malonyl-[acyl-carrier-protein] C-acyltransferase (decarboxylating) (EC 2.3.1.0), encoded by RP764 and RP772.
- NADPH + H+ + 6-methyl-3-oxo-heptanoyl-ACP <=> NADP + 6-methyl-3-hydroxy-heptanoyl-ACP in the cytosol. 6-methyl-3-oxo-heptanoyl-ACP:NADP+ oxidoreductase (EC 1.1.1.0), encoded by RP762.
- NADH + H+ + 12-methyl-trans-tridec-2-enoyl-ACP => NAD + 12-methyl-tridecanoyl-ACP in the cytosol. 12-methyl-trans-tridec-2-enoyl-ACP:NAD+ oxidoreductase (A-specific) (EC 1.3.1.0), encoded by RP365.
- Malonyl-acyl-carrierprotein- + 12-methyl-tridecanoyl-ACP => CO2 + ACP + 14-methyl-3-oxo-pentadecanoyl-ACP in the cytosol. 12-methyl-tridecanoyl-ACP:malonyl-[acyl-carrier-protein] C-acyltransferase (decarboxylating) (EC 2.3.1.0), encoded by RP764 and RP772.
- NADPH + H+ + 14-methyl-3-oxo-pentadecanoyl-ACP <=> NADP + 14-methyl-3-hydroxy-pentadecanoyl-ACP in the cytosol. 14-methyl-3-oxo-pentadecanoyl-ACP:NADP+ oxidoreductase (EC 1.1.1.0), encoded by RP762.
- 24 UDP-N-acetylglucosamine + Stearoyllipoteichoic acid (n=24), linked, unsubstituted <=> 24 UDP + Stearoyllipoteichoic acid (n=24), linked, N-acetyl-D-glucosamine in the cytosol. stearoyl-lipoteichoic acid synthesis (n=24), linked, N-acetylglucosamine substituted (EC 2.7.8.-), encoded by RP825.
- NAD + Dihydrolipoamide <=> NADH + H+ + Lipoamide in the cytosol. Dihydrolipoamide:NAD+ oxidoreductase (EC 1.8.1.4), encoded by RP805 or RP460.
- 24 UDP-N-acetylglucosamine + Isohexadecanoyllipoteichoic acid (n=24), linked, unsubstituted <=> 24 UDP + Isohexadecanoyllipoteichoic acid (n=24), linked, N-acetyl-D-glucosamine in the cytosol. isohexadecanoyl-lipoteichoic acid synthesis (n=24), linked, N-acetylglucosamine substituted (EC 2.7.8.-), encoded by RP825.
- NADH + H+ + 8-methyl-trans-non-2-enoyl-ACP => NAD + 8-methyl-nonanoyl-ACP in the cytosol. 8-methyl-trans-non-2-enoyl-ACP:NAD+ oxidoreductase (A-specific) (EC 1.3.1.0), encoded by RP365.
- Malonyl-acyl-carrierprotein- + 8-methyl-nonanoyl-ACP => CO2 + ACP + 10-methyl-3-oxo-undecanoyl-ACP in the cytosol. 8-methyl-nonanoyl-ACP:malonyl-[acyl-carrier-protein] C-acyltransferase (decarboxylating) (EC 2.3.1.0), encoded by RP764 and RP772.
- NADPH + H+ + 10-methyl-3-oxo-undecanoyl-ACP <=> NADP + 10-methyl-3-hydroxy-undecanoyl-ACP in the cytosol. 10-methyl-3-oxo-undecanoyl-ACP:NADP+ oxidoreductase (EC 1.1.1.0), encoded by RP762.
- H2O + 5-Hydroxyisourate => CO2 + H+ + Allantoin in the cytosol. rxn04133, no gene assigned.
- H2O2 + trdrd <=> 2 H2O + trdox in the cytosol. hydrogen peroxide reductase (thioredoxin) (EC 1.11.1.-), encoded by RP002.
- 24 UDP-N-acetylglucosamine + Myristoyllipoteichoic acid (n=24), linked, unsubstituted <=> 24 UDP + Myristoyllipoteichoic acid (n=24), linked, N-acetyl-D-glucosamine in the cytosol. myristoyl-lipoteichoic acid synthesis (n=24), linked, N-acetylglucosamine substituted (EC 2.7.8.-), encoded by RP825.
- NADH + H+ + trans-Octodec-2-enoyl-ACP => NAD + Octodecanoyl-ACP in the cytosol. trans-Octodec-2-enoyl-ACP:NAD+ oxidoreductase (A-specific) (EC 1.3.1.0), encoded by RP365.
- 24 UDP-N-acetylglucosamine + Isotetradecanoyllipoteichoic acid (n=24), linked, unsubstituted <=> 24 UDP + Isotetradecanoyllipoteichoic acid (n=24), linked, N-acetyl-D-glucosamine in the cytosol. isotetradecanoyl-lipoteichoic acid synthesis (n=24), linked, N-acetylglucosamine substituted (EC 2.7.8.-), encoded by RP825.
- Palmitoyl-CoA + 1-hexadecanoyl-sn-glycerol 3-phosphate => CoA + 1,2-dihexadecanoyl-sn-glycerol 3-phosphate in the cytosol. palmitoyl-1-acylglycerol-3-phosphate O-acyltransferase (EC 2.3.1.51), encoded by RP469.
- 2 H2O + 2 Tiglyl-CoA => O2 + 2 2-Methylbutyryl-CoA in the cytosol. (S)-2-methylbutanoyl-CoA:oxygen 2,3-oxidoreductase (EC 1.3.99.2), no gene assigned.
- 2 H2O + ATP + 10-Formyltetrahydrofolate => O2 + ADP + Phosphate + H+ + 5-Methyltetrahydrofolate in the cytosol. 5-formyltetrahydrofolate cyclo-ligase, no gene assigned.
- 2-Oxoglutarate + H+ + Isochorismate => CO2 + Pyruvate + SHCHC in the cytosol. menaquinone biosynthesis protein-related (EC 2.5.1.64, 4.1.1.71, 4.1.3.-), no gene assigned.
- 2 H2O + NADP + H+ + 2 Citrulline + 2 NO => NADPH + 3 O2 + 2 L-Arginine in the cytosol. L-Arginine,NADPH:oxygen oxidoreductase (nitric-oxide-forming) (EC 1.14.13.39), no gene assigned.
- Allantoate => H2O + Allantoin in the cytosol. Allantoin amidohydrolase (EC 3.5.2.5), no gene assigned.
- D-glucose-6-phosphate => D-fructose-6-phosphate in the cytosol. D-glucose-6-phosphate aldose-ketose-isomerase (EC 5.3.1.9), no gene assigned.
- NAD + 4-Hydroxy-benzylalcohol => NADH + H+ + p-Hydroxybenzaldehyde in the cytosol. 4-hydroxy-benzyl-alcohol dehydrogenase, no gene assigned.
- ATP + H2CO3 + AIR => ADP + Phosphate + H+ + 5'-Phosphoribosyl-4-carboxy-5-aminoimidazole in the cytosol. NCAIR synthetase and NCAIR mutase, no gene assigned.
- ATP + 2-Inosose => ADP + 2 H+ + Glycerone-phosphate + 3-Oxopropanoate in the cytosol. inositol catabolic reactions (lumped), no gene assigned.
- H2O + Glycerone-phosphate => Phosphate + Glycerone in the cytosol. Glycerone phosphate phosphohydrolase (alkaline optimum) (EC 3.1.3.1, 3.1.3.2), no gene assigned.
- 2 S-Adenosyl-homocysteine + 2 H+ + Theophylline => 2 S-Adenosyl-L-methionine + XAN in the cytosol. rxn12060, no gene assigned.
- FAD + H+ + Glycolate => Glyoxalate + FADH2 in the cytosol. Glycolate:(FAD) 2-oxidoreductase (EC 1.1.99.14), no gene assigned.
- Isopentenyldiphosphate + all-trans-Heptaprenyl diphosphate => PPi + H+ + Farnesylfarnesylgeraniol in the cytosol. rxn12008 (EC 2.5.1.-), no gene assigned.
- 2 Phosphatidylglycerol dioctadecanoyl => Glycerol + Stearoylcardiolipin (B. subtilis) in the cytosol. stearoyl-cardiolipin synthase, no gene assigned.
- NADH + H+ + beta-Alanine => H2O + NAD + 3-aminopropanaldehyde in the cytosol. 3-aminopropanaldehyde dehydrogenase, no gene assigned.
- NH3 + H2O2 + H+ + 3-aminopropanaldehyde => H2O + O2 + 1,3-Propanediamine in the cytosol. 1,3-diaminopropane oxidase, no gene assigned.